A KEGG organism pathway
Organism: Methylophilus sp. DW102 (Prokaryotes > Bacteria > Betaproteobacteria > Methylophilus)
Derived from the reference map by orthology, which does not show that the pathway is active here.
Only part of this genome's gene assignments is listed here.

Reaction sequence 1:
(1) Tetrahydrofolate <=> 5,10-Methylenetetrahydrofolate. 5,10-Methylenetetrahydrofolate + Glycine + H2O <=> Tetrahydrofolate + L-Serine (R00945, EC 2.1.2.1). Catalysed by glycine hydroxymethyltransferase: MTDW_07550.
(2) 5,10-Methylenetetrahydrofolate <=> 5,10-Methenyltetrahydrofolate. 5,10-Methylenetetrahydrofolate + NADP+ <=> 5,10-Methenyltetrahydrofolate + NADPH (R01220, EC 1.5.1.5). Catalysed by methylenetetrahydrofolate dehydrogenase (NADP+) / methenyltetrahydrofolate cyclohydrolase: folD (MTDW_27000).
(3) 5,10-Methenyltetrahydrofolate <=> 10-Formyltetrahydrofolate. 5,10-Methenyltetrahydrofolate + H2O <=> 10-Formyltetrahydrofolate + H+ (R01655, EC 3.5.4.9). Catalysed by methylenetetrahydrofolate dehydrogenase (NADP+) / methenyltetrahydrofolate cyclohydrolase: folD.
(4) 10-Formyltetrahydrofolate <=> Tetrahydrofolate. Tetrahydrofolate + Formate + ATP <=> ADP + Orthophosphate + 10-Formyltetrahydrofolate (R00943, EC 6.3.4.3). Catalysed by formate--tetrahydrofolate ligase: MTDW_17640.

Reaction sequence 2 (genes listed for only part of it):
(1) L-Methionine => S-Adenosyl-L-methionine. Orthophosphate + Diphosphate + S-Adenosyl-L-methionine <=> ATP + L-Methionine + H2O (R00177, EC 2.5.1.6). Catalysed by S-adenosylmethionine synthetase: metK (MTDW_24570).
(2) S-Adenosyl-L-methionine => S-Adenosyl-L-homocysteine. Reaction R04858.
(3) S-Adenosyl-L-homocysteine => L-Homocysteine. S-Adenosyl-L-homocysteine + H2O <=> Adenosine + L-Homocysteine (R00192, EC 3.13.2.1). Catalysed by adenosylhomocysteinase: ahcY (MTDW_24980).
(4) L-Serine + L-Homocysteine => L-Cystathionine. Reaction R01290.

Further reactions:
5-Methyltetrahydrofolate <=> Tetrahydrofolate. 5-Methyltetrahydrofolate + L-Homocysteine <=> Tetrahydrofolate + L-Methionine (R00946, EC 2.1.1.13). Catalysed by 5-methyltetrahydrofolate--homocysteine methyltransferase: metH (MTDW_26570).
5,10-Methylenetetrahydrofolate <=> Dihydrofolate. dUMP + 5,10-Methylenetetrahydrofolate <=> Dihydrofolate + dTMP (R02101, EC 2.1.1.45). Catalysed by thymidylate synthase: MTDW_16290.
Dihydrofolate <=> Tetrahydrofolate. Tetrahydrofolate + NAD+ <=> Dihydrofolate + NADH + H+ (R00936, EC 1.5.1.3). Catalysed by dihydrofolate reductase: MTDW_17260.
Dihydrofolate <=> Tetrahydrofolate. Tetrahydrofolate + NADP+ <=> Dihydrofolate + NADPH + H+ (R00939, EC 1.5.1.3). Catalysed by dihydrofolate reductase: MTDW_17260.
5,10-Methylenetetrahydrofolate => 5-Methyltetrahydrofolate. 5-Methyltetrahydrofolate + NAD+ <=> 5,10-Methylenetetrahydrofolate + NADH + H+ (R07168, EC 1.5.1.54). Catalysed by methylenetetrahydrofolate reductase (NADH): metF (MTDW_24960).
10-Formyltetrahydrofolate => Tetrahydrofolate. 10-Formyltetrahydrofolate + H2O <=> Formate + Tetrahydrofolate (R00944, EC 3.5.1.10). Catalysed by formyltetrahydrofolate deformylase: purU (MTDW_27320).
10-Formyltetrahydrofolate <=> Tetrahydrofolate. 10-Formyltetrahydrofolate + 1-(5'-Phosphoribosyl)-5-amino-4-imidazolecarboxamide <=> Tetrahydrofolate + 1-(5'-Phosphoribosyl)-5-formamido-4-imidazolecarboxamide (R04560, EC 2.1.2.3). Catalysed by phosphoribosylaminoimidazolecarboxamide formyltransferase / IMP cyclohydrolase: purH (MTDW_23510).
Folate => Tetrahydrofolate. Tetrahydrofolate + 2 NAD+ <=> Folate + 2 NADH + 2 H+ (R00937, EC 1.5.1.3). Catalysed by dihydrofolate reductase: MTDW_17260.
Folate => Tetrahydrofolate. Tetrahydrofolate + 2 NADP+ <=> Folate + 2 NADPH + 2 H+ (R00940, EC 1.5.1.3). Catalysed by dihydrofolate reductase: MTDW_17260.
Folate <=> Dihydrofolate. Dihydrofolate + NAD+ <=> Folate + NADH + H+ (R02235, EC 1.5.1.3). Catalysed by dihydrofolate reductase: MTDW_17260.
Folate <=> Dihydrofolate. Dihydrofolate + NADP+ <=> Folate + NADPH + H+ (R02236, EC 1.5.1.3). Catalysed by dihydrofolate reductase: MTDW_17260.

Other genes on the map:
lpdA (MTDW_09750): dihydrolipoyl dehydrogenase [K00382; EC 1.8.1.4]
gcvH (MTDW_02790): glycine cleavage system H protein [K02437]

This pathway is One carbon pool by folate - Methylophilus sp. DW102.
KEGG pathway medz00670
Class: Metabolism > Metabolism of cofactors and vitamins

Modules complete in this genome:
Tetrahydrofolate biosynthesis, GTP => THF (M00126)
C1-unit interconversion, prokaryotes (M00140)
